Model Exported from COBRA Toolbox (emilpaulitz/PCM): Water-water cycle (part 1 of 3)
Organism: Arabidopsis thaliana
8 reactions and 328 genes.

- NADH + H+, proton + 2 Monodehydroascorbate → NAD+ + 2 Ascorbate in the chloroplast. NADH:monodehydroascorbate oxidoreductase (EC 1.6.5.4), encoded by CFC21_098087 or CFC21_109437 or CFC21_109439.
- Hydrogen peroxide + Ascorbate → 2 H2O, water + Dehydroascorbate in the chloroplast. L-ascorbate:hydrogen-peroxide oxidoreductase (EC 1.11.1.11), encoded by CFC21_023810 or CFC21_030158 or CFC21_030160 or CFC21_085575 or CFC21_090515 or CFC21_094802 or CFC21_102424 or lcl_CM022214.1_prot_KAF7001840.1_3809 or lcl_CM022214.1_prot_KAF7001841.1_3810 or lcl_CM022215.1_prot_KAF7009245.1_4039 or lcl_CM022216.1_prot_KAF7016576.1_3913 or lcl_CM022216.1_prot_KAF7016580.1_3917 or lcl_CM022224.1_prot_KAF7064383.1_1551 or lcl_CM022224.1_prot_KAF7064384.1_1552 or lcl_CM022224.1_prot_KAF7064385.1_1550 or lcl_CM022225.1_prot_KAF7071398.1_1726 or lcl_CM022225.1_prot_KAF7071399.1_1728 or lcl_CM022225.1_prot_KAF7071400.1_1727 or lcl_CM022225.1_prot_KAF7071406.1_1734 or lcl_CM022226.1_prot_KAF7081655.1_5113 or lcl_CM022227.1_prot_KAF7087313.1_5767 or lcl_CM022227.1_prot_KAF7087314.1_5766 or lcl_CM022227.1_prot_KAF7087315.1_5765 or lcl_CM022228.1_prot_KAF7092304.1_5006.
- 2 H2O, water [chloroplast] + 4 H+, proton [chloroplast] + 4 Photon [chloroplast] + 2 Plastoquinone-9 [chloroplast] → O2, oxygen [chloroplast] + 2 Plastoquinol-9 [chloroplast] + 4 H+, proton [thylakoidLumen]. photosystem II (EC 1.10.3.9), encoded by ((lcl_CM022213.1_prot_KAF6994948.1_2407 or lcl_CM022221.1_prot_KAF7048875.1_2028 or lcl_CM022225.1_prot_KAF7069844.1_96 or lcl_CM022228.1_prot_KAF7088380.1_944 or psbA_GeneID:803183_photosystem_II_protein_D1) and psbK [AtCg00070] and (lcl_CM022211.1_prot_KAF6986152.1_4757 or lcl_CM022211.1_prot_KAF6986155.1_4760 or lcl_CM022211.1_prot_KAF6986176.1_4781 or lcl_CM022213.1_prot_KAF6994951.1_2411 or lcl_CM022213.1_prot_KAF6994954.1_2414 or lcl_CM022213.1_prot_KAF6995022.1_2483 or lcl_CM022214.1_prot_KAF7001000.1_2935 or lcl_CM022215.1_prot_KAF7009350.1_4146 or lcl_CM022216.1_prot_KAF7013044.1_258 or lcl_CM022218.1_prot_KAF7028220.1_1685 or lcl_CM022219.1_prot_KAF7039989.1_6091 or lcl_CM022219.1_prot_KAF7040347.1_6462 or lcl_CM022220.1_prot_KAF7042854.1_1966 or lcl_CM022220.1_prot_KAF7042858.1_1970 or lcl_CM022221.1_prot_KAF7048914.1_2068 or lcl_CM022223.1_prot_KAF7061311.1_5121 or lcl_CM022224.1_prot_KAF7063908.1_1069 or lcl_CM022225.1_prot_KAF7069841.1_93 or lcl_CM022225.1_prot_KAF7071077.1_1392 or lcl_CM022225.1_prot_KAF7071267.1_1589 or lcl_CM022225.1_prot_KAF7071269.1_1591 or lcl_CM022225.1_prot_KAF7075363.1_5834 or lcl_CM022225.1_prot_KAF7075384.1_5858 or lcl_CM022225.1_prot_KAF7075530.1_6008 or lcl_CM022225.1_prot_KAF7075532.1_6011 or lcl_CM022228.1_prot_KAF7088377.1_941 or lcl_CM022229.1_prot_KAF7095601.1_3250 or lcl_CM022230.1_prot_KAF7100383.1_1141 or lcl_CM022231.1_prot_KAF7106917.1_1458 or psbI_GeneID:803116_photosystem_II_protein_I) and (lcl_CM022211.1_prot_KAF6986153.1_4758 or lcl_CM022211.1_prot_KAF6986156.1_4761 or lcl_CM022213.1_prot_KAF6993499.1_919 or lcl_CM022213.1_prot_KAF6994957.1_2417 or lcl_CM022213.1_prot_KAF6995324.1_2789 or lcl_CM022216.1_prot_KAF7019763.1_7208 or lcl_CM022218.1_prot_KAF7028219.1_1684 or lcl_CM022218.1_prot_KAF7033477.1_7103 or lcl_CM022219.1_prot_KAF7036491.1_2499 or lcl_CM022219.1_prot_KAF7040349.1_6464 or lcl_CM022220.1_prot_KAF7042851.1_1963 or lcl_CM022222.1_prot_KAF7053701.1_1990 or lcl_CM022224.1_prot_KAF7066142.1_3365 or lcl_CM022225.1_prot_KAF7069838.1_90 or lcl_CM022225.1_prot_KAF7075362.1_5833 or lcl_CM022225.1_prot_KAF7075386.1_5860 or psbM_GeneID:803142_photosystem_II_protein_M) and (lcl_CM022215.1_prot_KAF7009351.1_4147 or lcl_CM022216.1_prot_KAF7013045.1_259 or lcl_CM022228.1_prot_KAF7088376.1_940 or psbD_GeneID:803167_photosystem_II_protein_D2) and psbC_GeneID:803153_photosystem_II_44_kDa_protein and (lcl_CM022212.1_prot_KAF6990743.1_3952 or lcl_CM022212.1_prot_KAF6991708.1_4944 or lcl_CM022213.1_prot_KAF6993501.1_921 or lcl_CM022213.1_prot_KAF6994956.1_2416 or lcl_CM022216.1_prot_KAF7019762.1_7207 or lcl_CM022219.1_prot_KAF7040069.1_6172 or lcl_CM022222.1_prot_KAF7053702.1_1991 or lcl_CM022223.1_prot_KAF7062030.1_5868 or lcl_CM022225.1_prot_KAF7069839.1_91 or lcl_CM022225.1_prot_KAF7075385.1_5859 or psbZ_GeneID:803093_photosystem_II_protein_Z) and (lcl_CM022211.1_prot_KAF6983367.1_1904 or lcl_CM022211.1_prot_KAF6986170.1_4775 or lcl_CM022211.1_prot_KAF6986180.1_4786 or lcl_CM022213.1_prot_KAF6994834.1_2292 or lcl_CM022213.1_prot_KAF6994836.1_2294 or lcl_CM022213.1_prot_KAF6994839.1_2297 or lcl_CM022214.1_prot_KAF6999197.1_1079 or lcl_CM022219.1_prot_KAF7034664.1_607 or lcl_CM022219.1_prot_KAF7036451.1_2458 or lcl_CM022223.1_prot_KAF7057217.1_916 or lcl_CM022223.1_prot_KAF7061483.1_5304 or lcl_CM022224.1_prot_KAF7063377.1_515 or lcl_CM022225.1_prot_KAF7069864.1_117 or lcl_CM022225.1_prot_KAF7069881.1_135 or lcl_CM022225.1_prot_KAF7072555.1_2915 or lcl_CM022225.1_prot_KAF7076503.1_7009 or lcl_CM022228.1_prot_KAF7091499.1_4166 or lcl_CM022228.1_prot_KAF7091517.1_4184 or lcl_CM022230.1_prot_KAF7102099.1_2920 or lcl_CM022231.1_prot_KAF7108534.1_3114 or psbJ_GeneID:803152_photosystem_II_protein_J) and (lcl_CM022211.1_prot_KAF6983366.1_1903 or lcl_CM022211.1_prot_KAF6986169.1_4774 or lcl_CM022211.1_prot_KAF6986179.1_4785 or lcl_CM022212.1_prot_KAF6988289.1_1426 or lcl_CM022213.1_prot_KAF6996335.1_3822 or lcl_CM022213.1_prot_KAF6997152.1_4663 or lcl_CM022215.1_prot_KAF7006945.1_1676 or lcl_CM022216.1_prot_KAF7016114.1_3438 or lcl_CM022216.1_prot_KAF7016122.1_3446 or lcl_CM022216.1_prot_KAF7019379.1_6813 or lcl_CM022219.1_prot_KAF7034665.1_608 or lcl_CM022219.1_prot_KAF7035183.1_1143 or lcl_CM022223.1_prot_KAF7061484.1_5305 or lcl_CM022224.1_prot_KAF7067532.1_4803 or lcl_CM022225.1_prot_KAF7069855.1_107 or lcl_CM022225.1_prot_KAF7069863.1_116 or lcl_CM022225.1_prot_KAF7069880.1_134 or lcl_CM022225.1_prot_KAF7072554.1_2914 or lcl_CM022228.1_prot_KAF7091500.1_4167 or lcl_CM022228.1_prot_KAF7091518.1_4185 or psbL_GeneID:803189_photosystem_II_protein_L) and (lcl_CM022211.1_prot_KAF6983365.1_1902 or lcl_CM022211.1_prot_KAF6986168.1_4773 or lcl_CM022211.1_prot_KAF6986178.1_4784 or lcl_CM022213.1_prot_KAF6994835.1_2293 or lcl_CM022213.1_prot_KAF6994837.1_2295 or lcl_CM022213.1_prot_KAF6996336.1_3823 or lcl_CM022215.1_prot_KAF7008479.1_3254 or lcl_CM022216.1_prot_KAF7015940.1_3256 or lcl_CM022216.1_prot_KAF7016115.1_3439 or lcl_CM022219.1_prot_KAF7034666.1_609 or lcl_CM022225.1_prot_KAF7069854.1_106 or lcl_CM022225.1_prot_KAF7069879.1_133 or lcl_CM022225.1_prot_KAF7072553.1_2913 or lcl_CM022225.1_prot_KAF7072898.1_3268 or lcl_CM022228.1_prot_KAF7089038.1_1627 or lcl_CM022228.1_prot_KAF7089046.1_1636 or lcl_CM022228.1_prot_KAF7091501.1_4168 or lcl_CM022228.1_prot_KAF7091519.1_4186 or lcl_CM022230.1_prot_KAF7102098.1_2919 or psbF_GeneID:803192_photosystem_II_protein_VI) and (lcl_CM022211.1_prot_KAF6982734.1_1255 or lcl_CM022211.1_prot_KAF6983364.1_1901 or lcl_CM022211.1_prot_KAF6986167.1_4772 or lcl_CM022211.1_prot_KAF6986177.1_4783 or lcl_CM022212.1_prot_KAF6987655.1_775 or lcl_CM022213.1_prot_KAF6994840.1_2298 or lcl_CM022213.1_prot_KAF6996337.1_3824 or lcl_CM022215.1_prot_KAF7006944.1_1675 or lcl_CM022215.1_prot_KAF7007495.1_2247 or lcl_CM022215.1_prot_KAF7008734.1_3519 or lcl_CM022216.1_prot_KAF7013990.1_1236 or lcl_CM022216.1_prot_KAF7015528.1_2829 or lcl_CM022216.1_prot_KAF7016116.1_3440 or lcl_CM022216.1_prot_KAF7016123.1_3447 or lcl_CM022218.1_prot_KAF7027495.1_921 or lcl_CM022218.1_prot_KAF7028969.1_2459 or lcl_CM022218.1_prot_KAF7030230.1_3761 or lcl_CM022219.1_prot_1142 or lcl_CM022219.1_prot_KAF7034667.1_610 or lcl_CM022219.1_prot_KAF7036907.1_2920 or lcl_CM022219.1_prot_KAF7040092.1_6195 or lcl_CM022220.1_prot_KAF7042767.1_1877 or lcl_CM022221.1_prot_KAF7048694.1_1838 or lcl_CM022222.1_prot_KAF7053448.1_1724 or lcl_CM022223.1_prot_KAF7058892.1_2632 or lcl_CM022225.1_prot_KAF7069878.1_132 or lcl_CM022225.1_prot_KAF7072552.1_2912 or lcl_CM022226.1_prot_KAF7076948.1_250 or lcl_CM022227.1_prot_KAF7084651.1_2998 or lcl_CM022227.1_prot_KAF7084652.1_3000 or lcl_CM022227.1_prot_KAF7084654.1_3002 or lcl_CM022228.1_prot_KAF7091502.1_4169 or lcl_CM022228.1_prot_KAF7091520.1_4187 or lcl_CM022229.1_prot_KAF7093550.1_1147 or lcl_CM022229.1_prot_KAF7093556.1_1154 or lcl_CM022229.1_prot_KAF7095186.1_2819 or lcl_CM022229.1_prot_KAF7097078.1_4783 or lcl_CM022230.1_prot_KAF7099831.1_573 or lcl_CM022230.1_prot_KAF7102097.1_2918 or lcl_CM022230.1_prot_KAF7104937.1_5881 or lcl_CM022230.1_prot_KAF7105313.1_6274 or lcl_CM022231.1_prot_KAF7109170.1_3774 or lcl_CM022231.1_prot_KAF7109172.1_3777 or lcl_CM022231.1_prot_KAF7109174.1_3779 or psbE_GeneID:803176_photosystem_II_protein_V) and psbB_GeneID:803181_photosystem_II_47_kDa_protein and (lcl_CM022211.1_prot_KAF6986161.1_4766 or lcl_CM022213.1_prot_KAF6994338.1_1773 or lcl_CM022213.1_prot_KAF6995542.1_3018 or lcl_CM022213.1_prot_KAF6995544.1_3020 or lcl_CM022213.1_prot_KAF6995547.1_3023 or lcl_CM022219.1_prot_KAF7035180.1_1139 or lcl_CM022222.1_prot_KAF7052289.1_529 or lcl_CM022225.1_prot_KAF7069852.1_104 or lcl_CM022225.1_prot_KAF7072559.1_2919 or lcl_CM022225.1_prot_KAF7072565.1_2925 or lcl_CM022225.1_prot_KAF7076597.1_7105 or lcl_CM022229.1_prot_KAF7094252.1_1858 or lcl_CM022229.1_prot_KAF7095876.1_3546 or lcl_CM022230.1_prot_KAF7100596.1_1357 or lcl_CM022230.1_prot_KAF7100599.1_1360 or lcl_CM022230.1_prot_KAF7102090.1_2911 or psbT_GeneID:803143_photosystem_II_protein_T) and (lcl_CM022211.1_prot_KAF6983107.1_1635 or lcl_CM022211.1_prot_KAF6986160.1_4765 or lcl_CM022213.1_prot_KAF6994337.1_1772 or lcl_CM022213.1_prot_KAF6995543.1_3019 or lcl_CM022216.1_prot_KAF7015332.1_2620 or lcl_CM022219.1_prot_KAF7035179.1_1138 or lcl_CM022222.1_prot_KAF7052275.1_515 or lcl_CM022222.1_prot_KAF7052290.1_530 or lcl_CM022225.1_prot_KAF7069859.1_111 or lcl_CM022225.1_prot_KAF7072560.1_2920 or lcl_CM022225.1_prot_KAF7072566.1_2926 or lcl_CM022225.1_prot_KAF7076598.1_7106 or lcl_CM022229.1_prot_KAF7094251.1_1857 or lcl_CM022229.1_prot_KAF7095875.1_3545 or lcl_CM022230.1_prot_KAF7102089.1_2910 or psbN_GeneID:803154_photosystem_II_protein_N) and (lcl_CM022211.1_prot_KAF6986159.1_4764 or lcl_CM022212.1_prot_KAF6987846.1_973 or lcl_CM022212.1_prot_KAF6987847.1_974 or lcl_CM022219.1_prot_KAF7034422.1_345 or lcl_CM022222.1_prot_KAF7052291.1_531 or lcl_CM022225.1_prot_KAF7069851.1_103 or lcl_CM022225.1_prot_KAF7069858.1_110 or lcl_CM022225.1_prot_KAF7072561.1_2921 or lcl_CM022225.1_prot_KAF7076599.1_7107 or lcl_CM022230.1_prot_KAF7102088.1_2909 or psbH_GeneID:803164_photosystem_II_protein_H) and PSBP-1 [At1g06680] and (lcl_CM022217.1_prot_KAF7024816.1_4946 or lcl_CM022218.1_prot_KAF7031798.1_5380 or lcl_CM022219.1_prot_KAF7038812.1_4876) and PSBY [At1g67740] and PSBR [At1g79040] and PSBX [At2g06520] and PSBW [At2g30570] and PSBTN [At3g21055] and PSBO2 [At3g50820] and PSBQ-2 [At4g05180]) or ((lcl_CM022213.1_prot_KAF6994948.1_2407 or lcl_CM022221.1_prot_KAF7048875.1_2028 or lcl_CM022225.1_prot_KAF7069844.1_96 or lcl_CM022228.1_prot_KAF7088380.1_944 or psbA_GeneID:803183_photosystem_II_protein_D1) and psbK [AtCg00070] and (lcl_CM022211.1_prot_KAF6986152.1_4757 or lcl_CM022211.1_prot_KAF6986155.1_4760 or lcl_CM022211.1_prot_KAF6986176.1_4781 or lcl_CM022213.1_prot_KAF6994951.1_2411 or lcl_CM022213.1_prot_KAF6994954.1_2414 or lcl_CM022213.1_prot_KAF6995022.1_2483 or lcl_CM022214.1_prot_KAF7001000.1_2935 or lcl_CM022215.1_prot_KAF7009350.1_4146 or lcl_CM022216.1_prot_KAF7013044.1_258 or lcl_CM022218.1_prot_KAF7028220.1_1685 or lcl_CM022219.1_prot_KAF7039989.1_6091 or lcl_CM022219.1_prot_KAF7040347.1_6462 or lcl_CM022220.1_prot_KAF7042854.1_1966 or lcl_CM022220.1_prot_KAF7042858.1_1970 or lcl_CM022221.1_prot_KAF7048914.1_2068 or lcl_CM022223.1_prot_KAF7061311.1_5121 or lcl_CM022224.1_prot_KAF7063908.1_1069 or lcl_CM022225.1_prot_KAF7069841.1_93 or lcl_CM022225.1_prot_KAF7071077.1_1392 or lcl_CM022225.1_prot_KAF7071267.1_1589 or lcl_CM022225.1_prot_KAF7071269.1_1591 or lcl_CM022225.1_prot_KAF7075363.1_5834 or lcl_CM022225.1_prot_KAF7075384.1_5858 or lcl_CM022225.1_prot_KAF7075530.1_6008 or lcl_CM022225.1_prot_KAF7075532.1_6011 or lcl_CM022228.1_prot_KAF7088377.1_941 or lcl_CM022229.1_prot_KAF7095601.1_3250 or lcl_CM022230.1_prot_KAF7100383.1_1141 or lcl_CM022231.1_prot_KAF7106917.1_1458 or psbI_GeneID:803116_photosystem_II_protein_I) and (lcl_CM022211.1_prot_KAF6986153.1_4758 or lcl_CM022211.1_prot_KAF6986156.1_4761 or lcl_CM022213.1_prot_KAF6993499.1_919 or lcl_CM022213.1_prot_KAF6994957.1_2417 or lcl_CM022213.1_prot_KAF6995324.1_2789 or lcl_CM022216.1_prot_KAF7019763.1_7208 or lcl_CM022218.1_prot_KAF7028219.1_1684 or lcl_CM022218.1_prot_KAF7033477.1_7103 or lcl_CM022219.1_prot_KAF7036491.1_2499 or lcl_CM022219.1_prot_KAF7040349.1_6464 or lcl_CM022220.1_prot_KAF7042851.1_1963 or lcl_CM022222.1_prot_KAF7053701.1_1990 or lcl_CM022224.1_prot_KAF7066142.1_3365 or lcl_CM022225.1_prot_KAF7069838.1_90 or lcl_CM022225.1_prot_KAF7075362.1_5833 or lcl_CM022225.1_prot_KAF7075386.1_5860 or psbM_GeneID:803142_photosystem_II_protein_M) and (lcl_CM022215.1_prot_KAF7009351.1_4147 or lcl_CM022216.1_prot_KAF7013045.1_259 or lcl_CM022228.1_prot_KAF7088376.1_940 or psbD_GeneID:803167_photosystem_II_protein_D2) and psbC_GeneID:803153_photosystem_II_44_kDa_protein and (lcl_CM022212.1_prot_KAF6990743.1_3952 or lcl_CM022212.1_prot_KAF6991708.1_4944 or lcl_CM022213.1_prot_KAF6993501.1_921 or lcl_CM022213.1_prot_KAF6994956.1_2416 or lcl_CM022216.1_prot_KAF7019762.1_7207 or lcl_CM022219.1_prot_KAF7040069.1_6172 or lcl_CM022222.1_prot_KAF7053702.1_1991 or lcl_CM022223.1_prot_KAF7062030.1_5868 or lcl_CM022225.1_prot_KAF7069839.1_91 or lcl_CM022225.1_prot_KAF7075385.1_5859 or psbZ_GeneID:803093_photosystem_II_protein_Z) and (lcl_CM022211.1_prot_KAF6983367.1_1904 or lcl_CM022211.1_prot_KAF6986170.1_4775 or lcl_CM022211.1_prot_KAF6986180.1_4786 or lcl_CM022213.1_prot_KAF6994834.1_2292 or lcl_CM022213.1_prot_KAF6994836.1_2294 or lcl_CM022213.1_prot_KAF6994839.1_2297 or lcl_CM022214.1_prot_KAF6999197.1_1079 or lcl_CM022219.1_prot_KAF7034664.1_607 or lcl_CM022219.1_prot_KAF7036451.1_2458 or lcl_CM022223.1_prot_KAF7057217.1_916 or lcl_CM022223.1_prot_KAF7061483.1_5304 or lcl_CM022224.1_prot_KAF7063377.1_515 or lcl_CM022225.1_prot_KAF7069864.1_117 or lcl_CM022225.1_prot_KAF7069881.1_135 or lcl_CM022225.1_prot_KAF7072555.1_2915 or lcl_CM022225.1_prot_KAF7076503.1_7009 or lcl_CM022228.1_prot_KAF7091499.1_4166 or lcl_CM022228.1_prot_KAF7091517.1_4184 or lcl_CM022230.1_prot_KAF7102099.1_2920 or lcl_CM022231.1_prot_KAF7108534.1_3114 or psbJ_GeneID:803152_photosystem_II_protein_J) and (lcl_CM022211.1_prot_KAF6983366.1_1903 or lcl_CM022211.1_prot_KAF6986169.1_4774 or lcl_CM022211.1_prot_KAF6986179.1_4785 or lcl_CM022212.1_prot_KAF6988289.1_1426 or lcl_CM022213.1_prot_KAF6996335.1_3822 or lcl_CM022213.1_prot_KAF6997152.1_4663 or lcl_CM022215.1_prot_KAF7006945.1_1676 or lcl_CM022216.1_prot_KAF7016114.1_3438 or lcl_CM022216.1_prot_KAF7016122.1_3446 or lcl_CM022216.1_prot_KAF7019379.1_6813 or lcl_CM022219.1_prot_KAF7034665.1_608 or lcl_CM022219.1_prot_KAF7035183.1_1143 or lcl_CM022223.1_prot_KAF7061484.1_5305 or lcl_CM022224.1_prot_KAF7067532.1_4803 or lcl_CM022225.1_prot_KAF7069855.1_107 or lcl_CM022225.1_prot_KAF7069863.1_116 or lcl_CM022225.1_prot_KAF7069880.1_134 or lcl_CM022225.1_prot_KAF7072554.1_2914 or lcl_CM022228.1_prot_KAF7091500.1_4167 or lcl_CM022228.1_prot_KAF7091518.1_4185 or psbL_GeneID:803189_photosystem_II_protein_L) and (lcl_CM022211.1_prot_KAF6983365.1_1902 or lcl_CM022211.1_prot_KAF6986168.1_4773 or lcl_CM022211.1_prot_KAF6986178.1_4784 or lcl_CM022213.1_prot_KAF6994835.1_2293 or lcl_CM022213.1_prot_KAF6994837.1_2295 or lcl_CM022213.1_prot_KAF6996336.1_3823 or lcl_CM022215.1_prot_KAF7008479.1_3254 or lcl_CM022216.1_prot_KAF7015940.1_3256 or lcl_CM022216.1_prot_KAF7016115.1_3439 or lcl_CM022219.1_prot_KAF7034666.1_609 or lcl_CM022225.1_prot_KAF7069854.1_106 or lcl_CM022225.1_prot_KAF7069879.1_133 or lcl_CM022225.1_prot_KAF7072553.1_2913 or lcl_CM022225.1_prot_KAF7072898.1_3268 or lcl_CM022228.1_prot_KAF7089038.1_1627 or lcl_CM022228.1_prot_KAF7089046.1_1636 or lcl_CM022228.1_prot_KAF7091501.1_4168 or lcl_CM022228.1_prot_KAF7091519.1_4186 or lcl_CM022230.1_prot_KAF7102098.1_2919 or psbF_GeneID:803192_photosystem_II_protein_VI) and (lcl_CM022211.1_prot_KAF6982734.1_1255 or lcl_CM022211.1_prot_KAF6983364.1_1901 or lcl_CM022211.1_prot_KAF6986167.1_4772 or lcl_CM022211.1_prot_KAF6986177.1_4783 or lcl_CM022212.1_prot_KAF6987655.1_775 or lcl_CM022213.1_prot_KAF6994840.1_2298 or lcl_CM022213.1_prot_KAF6996337.1_3824 or lcl_CM022215.1_prot_KAF7006944.1_1675 or lcl_CM022215.1_prot_KAF7007495.1_2247 or lcl_CM022215.1_prot_KAF7008734.1_3519 or lcl_CM022216.1_prot_KAF7013990.1_1236 or lcl_CM022216.1_prot_KAF7015528.1_2829 or lcl_CM022216.1_prot_KAF7016116.1_3440 or lcl_CM022216.1_prot_KAF7016123.1_3447 or lcl_CM022218.1_prot_KAF7027495.1_921 or lcl_CM022218.1_prot_KAF7028969.1_2459 or lcl_CM022218.1_prot_KAF7030230.1_3761 or lcl_CM022219.1_prot_1142 or lcl_CM022219.1_prot_KAF7034667.1_610 or lcl_CM022219.1_prot_KAF7036907.1_2920 or lcl_CM022219.1_prot_KAF7040092.1_6195 or lcl_CM022220.1_prot_KAF7042767.1_1877 or lcl_CM022221.1_prot_KAF7048694.1_1838 or lcl_CM022222.1_prot_KAF7053448.1_1724 or lcl_CM022223.1_prot_KAF7058892.1_2632 or lcl_CM022225.1_prot_KAF7069878.1_132 or lcl_CM022225.1_prot_KAF7072552.1_2912 or lcl_CM022226.1_prot_KAF7076948.1_250 or lcl_CM022227.1_prot_KAF7084651.1_2998 or lcl_CM022227.1_prot_KAF7084652.1_3000 or lcl_CM022227.1_prot_KAF7084654.1_3002 or lcl_CM022228.1_prot_KAF7091502.1_4169 or lcl_CM022228.1_prot_KAF7091520.1_4187 or lcl_CM022229.1_prot_KAF7093550.1_1147 or lcl_CM022229.1_prot_KAF7093556.1_1154 or lcl_CM022229.1_prot_KAF7095186.1_2819 or lcl_CM022229.1_prot_KAF7097078.1_4783 or lcl_CM022230.1_prot_KAF7099831.1_573 or lcl_CM022230.1_prot_KAF7102097.1_2918 or lcl_CM022230.1_prot_KAF7104937.1_5881 or lcl_CM022230.1_prot_KAF7105313.1_6274 or lcl_CM022231.1_prot_KAF7109170.1_3774 or lcl_CM022231.1_prot_KAF7109172.1_3777 or lcl_CM022231.1_prot_KAF7109174.1_3779 or psbE_GeneID:803176_photosystem_II_protein_V) and psbB_GeneID:803181_photosystem_II_47_kDa_protein and (lcl_CM022211.1_prot_KAF6986161.1_4766 or lcl_CM022213.1_prot_KAF6994338.1_1773 or lcl_CM022213.1_prot_KAF6995542.1_3018 or lcl_CM022213.1_prot_KAF6995544.1_3020 or lcl_CM022213.1_prot_KAF6995547.1_3023 or lcl_CM022219.1_prot_KAF7035180.1_1139 or lcl_CM022222.1_prot_KAF7052289.1_529 or lcl_CM022225.1_prot_KAF7069852.1_104 or lcl_CM022225.1_prot_KAF7072559.1_2919 or lcl_CM022225.1_prot_KAF7072565.1_2925 or lcl_CM022225.1_prot_KAF7076597.1_7105 or lcl_CM022229.1_prot_KAF7094252.1_1858 or lcl_CM022229.1_prot_KAF7095876.1_3546 or lcl_CM022230.1_prot_KAF7100596.1_1357 or lcl_CM022230.1_prot_KAF7100599.1_1360 or lcl_CM022230.1_prot_KAF7102090.1_2911 or psbT_GeneID:803143_photosystem_II_protein_T) and (lcl_CM022211.1_prot_KAF6983107.1_1635 or lcl_CM022211.1_prot_KAF6986160.1_4765 or lcl_CM022213.1_prot_KAF6994337.1_1772 or lcl_CM022213.1_prot_KAF6995543.1_3019 or lcl_CM022216.1_prot_KAF7015332.1_2620 or lcl_CM022219.1_prot_KAF7035179.1_1138 or lcl_CM022222.1_prot_KAF7052275.1_515 or lcl_CM022222.1_prot_KAF7052290.1_530 or lcl_CM022225.1_prot_KAF7069859.1_111 or lcl_CM022225.1_prot_KAF7072560.1_2920 or lcl_CM022225.1_prot_KAF7072566.1_2926 or lcl_CM022225.1_prot_KAF7076598.1_7106 or lcl_CM022229.1_prot_KAF7094251.1_1857 or lcl_CM022229.1_prot_KAF7095875.1_3545 or lcl_CM022230.1_prot_KAF7102089.1_2910 or psbN_GeneID:803154_photosystem_II_protein_N) and (lcl_CM022211.1_prot_KAF6986159.1_4764 or lcl_CM022212.1_prot_KAF6987846.1_973 or lcl_CM022212.1_prot_KAF6987847.1_974 or lcl_CM022219.1_prot_KAF7034422.1_345 or lcl_CM022222.1_prot_KAF7052291.1_531 or lcl_CM022225.1_prot_KAF7069851.1_103 or lcl_CM022225.1_prot_KAF7069858.1_110 or lcl_CM022225.1_prot_KAF7072561.1_2921 or lcl_CM022225.1_prot_KAF7076599.1_7107 or lcl_CM022230.1_prot_KAF7102088.1_2909 or psbH_GeneID:803164_photosystem_II_protein_H) and PSBP-1 [At1g06680] and (lcl_CM022217.1_prot_KAF7024816.1_4946 or lcl_CM022218.1_prot_KAF7031798.1_5380 or lcl_CM022219.1_prot_KAF7038812.1_4876) and PSBY [At1g67740] and PSBR [At1g79040] and PSBX [At2g06520] and PSBW [At2g30570] and PSBTN [At3g21055] and PSBO2 [At3g50820] and PSBQA [At4g21280]) or ((lcl_CM022213.1_prot_KAF6994948.1_2407 or lcl_CM022221.1_prot_KAF7048875.1_2028 or lcl_CM022225.1_prot_KAF7069844.1_96 or lcl_CM022228.1_prot_KAF7088380.1_944 or psbA_GeneID:803183_photosystem_II_protein_D1) and psbK [AtCg00070] and (lcl_CM022211.1_prot_KAF6986152.1_4757 or lcl_CM022211.1_prot_KAF6986155.1_4760 or lcl_CM022211.1_prot_KAF6986176.1_4781 or lcl_CM022213.1_prot_KAF6994951.1_2411 or lcl_CM022213.1_prot_KAF6994954.1_2414 or lcl_CM022213.1_prot_KAF6995022.1_2483 or lcl_CM022214.1_prot_KAF7001000.1_2935 or lcl_CM022215.1_prot_KAF7009350.1_4146 or lcl_CM022216.1_prot_KAF7013044.1_258 or lcl_CM022218.1_prot_KAF7028220.1_1685 or lcl_CM022219.1_prot_KAF7039989.1_6091 or lcl_CM022219.1_prot_KAF7040347.1_6462 or lcl_CM022220.1_prot_KAF7042854.1_1966 or lcl_CM022220.1_prot_KAF7042858.1_1970 or lcl_CM022221.1_prot_KAF7048914.1_2068 or lcl_CM022223.1_prot_KAF7061311.1_5121 or lcl_CM022224.1_prot_KAF7063908.1_1069 or lcl_CM022225.1_prot_KAF7069841.1_93 or lcl_CM022225.1_prot_KAF7071077.1_1392 or lcl_CM022225.1_prot_KAF7071267.1_1589 or lcl_CM022225.1_prot_KAF7071269.1_1591 or lcl_CM022225.1_prot_KAF7075363.1_5834 or lcl_CM022225.1_prot_KAF7075384.1_5858 or lcl_CM022225.1_prot_KAF7075530.1_6008 or lcl_CM022225.1_prot_KAF7075532.1_6011 or lcl_CM022228.1_prot_KAF7088377.1_941 or lcl_CM022229.1_prot_KAF7095601.1_3250 or lcl_CM022230.1_prot_KAF7100383.1_1141 or lcl_CM022231.1_prot_KAF7106917.1_1458 or psbI_GeneID:803116_photosystem_II_protein_I) and (lcl_CM022211.1_prot_KAF6986153.1_4758 or lcl_CM022211.1_prot_KAF6986156.1_4761 or lcl_CM022213.1_prot_KAF6993499.1_919 or lcl_CM022213.1_prot_KAF6994957.1_2417 or lcl_CM022213.1_prot_KAF6995324.1_2789 or lcl_CM022216.1_prot_KAF7019763.1_7208 or lcl_CM022218.1_prot_KAF7028219.1_1684 or lcl_CM022218.1_prot_KAF7033477.1_7103 or lcl_CM022219.1_prot_KAF7036491.1_2499 or lcl_CM022219.1_prot_KAF7040349.1_6464 or lcl_CM022220.1_prot_KAF7042851.1_1963 or lcl_CM022222.1_prot_KAF7053701.1_1990 or lcl_CM022224.1_prot_KAF7066142.1_3365 or lcl_CM022225.1_prot_KAF7069838.1_90 or lcl_CM022225.1_prot_KAF7075362.1_5833 or lcl_CM022225.1_prot_KAF7075386.1_5860 or psbM_GeneID:803142_photosystem_II_protein_M) and (lcl_CM022215.1_prot_KAF7009351.1_4147 or lcl_CM022216.1_prot_KAF7013045.1_259 or lcl_CM022228.1_prot_KAF7088376.1_940 or psbD_GeneID:803167_photosystem_II_protein_D2) and psbC_GeneID:803153_photosystem_II_44_kDa_protein and (lcl_CM022212.1_prot_KAF6990743.1_3952 or lcl_CM022212.1_prot_KAF6991708.1_4944 or lcl_CM022213.1_prot_KAF6993501.1_921 or lcl_CM022213.1_prot_KAF6994956.1_2416 or lcl_CM022216.1_prot_KAF7019762.1_7207 or lcl_CM022219.1_prot_KAF7040069.1_6172 or lcl_CM022222.1_prot_KAF7053702.1_1991 or lcl_CM022223.1_prot_KAF7062030.1_5868 or lcl_CM022225.1_prot_KAF7069839.1_91 or lcl_CM022225.1_prot_KAF7075385.1_5859 or psbZ_GeneID:803093_photosystem_II_protein_Z) and (lcl_CM022211.1_prot_KAF6983367.1_1904 or lcl_CM022211.1_prot_KAF6986170.1_4775 or lcl_CM022211.1_prot_KAF6986180.1_4786 or lcl_CM022213.1_prot_KAF6994834.1_2292 or lcl_CM022213.1_prot_KAF6994836.1_2294 or lcl_CM022213.1_prot_KAF6994839.1_2297 or lcl_CM022214.1_prot_KAF6999197.1_1079 or lcl_CM022219.1_prot_KAF7034664.1_607 or lcl_CM022219.1_prot_KAF7036451.1_2458 or lcl_CM022223.1_prot_KAF7057217.1_916 or lcl_CM022223.1_prot_KAF7061483.1_5304 or lcl_CM022224.1_prot_KAF7063377.1_515 or lcl_CM022225.1_prot_KAF7069864.1_117 or lcl_CM022225.1_prot_KAF7069881.1_135 or lcl_CM022225.1_prot_KAF7072555.1_2915 or lcl_CM022225.1_prot_KAF7076503.1_7009 or lcl_CM022228.1_prot_KAF7091499.1_4166 or lcl_CM022228.1_prot_KAF7091517.1_4184 or lcl_CM022230.1_prot_KAF7102099.1_2920 or lcl_CM022231.1_prot_KAF7108534.1_3114 or psbJ_GeneID:803152_photosystem_II_protein_J) and (lcl_CM022211.1_prot_KAF6983366.1_1903 or lcl_CM022211.1_prot_KAF6986169.1_4774 or lcl_CM022211.1_prot_KAF6986179.1_4785 or lcl_CM022212.1_prot_KAF6988289.1_1426 or lcl_CM022213.1_prot_KAF6996335.1_3822 or lcl_CM022213.1_prot_KAF6997152.1_4663 or lcl_CM022215.1_prot_KAF7006945.1_1676 or lcl_CM022216.1_prot_KAF7016114.1_3438 or lcl_CM022216.1_prot_KAF7016122.1_3446 or lcl_CM022216.1_prot_KAF7019379.1_6813 or lcl_CM022219.1_prot_KAF7034665.1_608 or lcl_CM022219.1_prot_KAF7035183.1_1143 or lcl_CM022223.1_prot_KAF7061484.1_5305 or lcl_CM022224.1_prot_KAF7067532.1_4803 or lcl_CM022225.1_prot_KAF7069855.1_107 or lcl_CM022225.1_prot_KAF7069863.1_116 or lcl_CM022225.1_prot_KAF7069880.1_134 or lcl_CM022225.1_prot_KAF7072554.1_2914 or lcl_CM022228.1_prot_KAF7091500.1_4167 or lcl_CM022228.1_prot_KAF7091518.1_4185 or psbL_GeneID:803189_photosystem_II_protein_L) and (lcl_CM022211.1_prot_KAF6983365.1_1902 or lcl_CM022211.1_prot_KAF6986168.1_4773 or lcl_CM022211.1_prot_KAF6986178.1_4784 or lcl_CM022213.1_prot_KAF6994835.1_2293 or lcl_CM022213.1_prot_KAF6994837.1_2295 or lcl_CM022213.1_prot_KAF6996336.1_3823 or lcl_CM022215.1_prot_KAF7008479.1_3254 or lcl_CM022216.1_prot_KAF7015940.1_3256 or lcl_CM022216.1_prot_KAF7016115.1_3439 or lcl_CM022219.1_prot_KAF7034666.1_609 or lcl_CM022225.1_prot_KAF7069854.1_106 or lcl_CM022225.1_prot_KAF7069879.1_133 or lcl_CM022225.1_prot_KAF7072553.1_2913 or lcl_CM022225.1_prot_KAF7072898.1_3268 or lcl_CM022228.1_prot_KAF7089038.1_1627 or lcl_CM022228.1_prot_KAF7089046.1_1636 or lcl_CM022228.1_prot_KAF7091501.1_4168 or lcl_CM022228.1_prot_KAF7091519.1_4186 or lcl_CM022230.1_prot_KAF7102098.1_2919 or psbF_GeneID:803192_photosystem_II_protein_VI) and (lcl_CM022211.1_prot_KAF6982734.1_1255 or lcl_CM022211.1_prot_KAF6983364.1_1901 or lcl_CM022211.1_prot_KAF6986167.1_4772 or lcl_CM022211.1_prot_KAF6986177.1_4783 or lcl_CM022212.1_prot_KAF6987655.1_775 or lcl_CM022213.1_prot_KAF6994840.1_2298 or lcl_CM022213.1_prot_KAF6996337.1_3824 or lcl_CM022215.1_prot_KAF7006944.1_1675 or lcl_CM022215.1_prot_KAF7007495.1_2247 or lcl_CM022215.1_prot_KAF7008734.1_3519 or lcl_CM022216.1_prot_KAF7013990.1_1236 or lcl_CM022216.1_prot_KAF7015528.1_2829 or lcl_CM022216.1_prot_KAF7016116.1_3440 or lcl_CM022216.1_prot_KAF7016123.1_3447 or lcl_CM022218.1_prot_KAF7027495.1_921 or lcl_CM022218.1_prot_KAF7028969.1_2459 or lcl_CM022218.1_prot_KAF7030230.1_3761 or lcl_CM022219.1_prot_1142 or lcl_CM022219.1_prot_KAF7034667.1_610 or lcl_CM022219.1_prot_KAF7036907.1_2920 or lcl_CM022219.1_prot_KAF7040092.1_6195 or lcl_CM022220.1_prot_KAF7042767.1_1877 or lcl_CM022221.1_prot_KAF7048694.1_1838 or lcl_CM022222.1_prot_KAF7053448.1_1724 or lcl_CM022223.1_prot_KAF7058892.1_2632 or lcl_CM022225.1_prot_KAF7069878.1_132 or lcl_CM022225.1_prot_KAF7072552.1_2912 or lcl_CM022226.1_prot_KAF7076948.1_250 or lcl_CM022227.1_prot_KAF7084651.1_2998 or lcl_CM022227.1_prot_KAF7084652.1_3000 or lcl_CM022227.1_prot_KAF7084654.1_3002 or lcl_CM022228.1_prot_KAF7091502.1_4169 or lcl_CM022228.1_prot_KAF7091520.1_4187 or lcl_CM022229.1_prot_KAF7093550.1_1147 or lcl_CM022229.1_prot_KAF7093556.1_1154 or lcl_CM022229.1_prot_KAF7095186.1_2819 or lcl_CM022229.1_prot_KAF7097078.1_4783 or lcl_CM022230.1_prot_KAF7099831.1_573 or lcl_CM022230.1_prot_KAF7102097.1_2918 or lcl_CM022230.1_prot_KAF7104937.1_5881 or lcl_CM022230.1_prot_KAF7105313.1_6274 or lcl_CM022231.1_prot_KAF7109170.1_3774 or lcl_CM022231.1_prot_KAF7109172.1_3777 or lcl_CM022231.1_prot_KAF7109174.1_3779 or psbE_GeneID:803176_photosystem_II_protein_V) and psbB_GeneID:803181_photosystem_II_47_kDa_protein and (lcl_CM022211.1_prot_KAF6986161.1_4766 or lcl_CM022213.1_prot_KAF6994338.1_1773 or lcl_CM022213.1_prot_KAF6995542.1_3018 or lcl_CM022213.1_prot_KAF6995544.1_3020 or lcl_CM022213.1_prot_KAF6995547.1_3023 or lcl_CM022219.1_prot_KAF7035180.1_1139 or lcl_CM022222.1_prot_KAF7052289.1_529 or lcl_CM022225.1_prot_KAF7069852.1_104 or lcl_CM022225.1_prot_KAF7072559.1_2919 or lcl_CM022225.1_prot_KAF7072565.1_2925 or lcl_CM022225.1_prot_KAF7076597.1_7105 or lcl_CM022229.1_prot_KAF7094252.1_1858 or lcl_CM022229.1_prot_KAF7095876.1_3546 or lcl_CM022230.1_prot_KAF7100596.1_1357 or lcl_CM022230.1_prot_KAF7100599.1_1360 or lcl_CM022230.1_prot_KAF7102090.1_2911 or psbT_GeneID:803143_photosystem_II_protein_T) and (lcl_CM022211.1_prot_KAF6983107.1_1635 or lcl_CM022211.1_prot_KAF6986160.1_4765 or lcl_CM022213.1_prot_KAF6994337.1_1772 or lcl_CM022213.1_prot_KAF6995543.1_3019 or lcl_CM022216.1_prot_KAF7015332.1_2620 or lcl_CM022219.1_prot_KAF7035179.1_1138 or lcl_CM022222.1_prot_KAF7052275.1_515 or lcl_CM022222.1_prot_KAF7052290.1_530 or lcl_CM022225.1_prot_KAF7069859.1_111 or lcl_CM022225.1_prot_KAF7072560.1_2920 or lcl_CM022225.1_prot_KAF7072566.1_2926 or lcl_CM022225.1_prot_KAF7076598.1_7106 or lcl_CM022229.1_prot_KAF7094251.1_1857 or lcl_CM022229.1_prot_KAF7095875.1_3545 or lcl_CM022230.1_prot_KAF7102089.1_2910 or psbN_GeneID:803154_photosystem_II_protein_N) and (lcl_CM022211.1_prot_KAF6986159.1_4764 or lcl_CM022212.1_prot_KAF6987846.1_973 or lcl_CM022212.1_prot_KAF6987847.1_974 or lcl_CM022219.1_prot_KAF7034422.1_345 or lcl_CM022222.1_prot_KAF7052291.1_531 or lcl_CM022225.1_prot_KAF7069851.1_103 or lcl_CM022225.1_prot_KAF7069858.1_110 or lcl_CM022225.1_prot_KAF7072561.1_2921 or lcl_CM022225.1_prot_KAF7076599.1_7107 or lcl_CM022230.1_prot_KAF7102088.1_2909 or psbH_GeneID:803164_photosystem_II_protein_H) and PSBP-1 [At1g06680] and (lcl_CM022217.1_prot_KAF7024816.1_4946 or lcl_CM022218.1_prot_KAF7031798.1_5380 or lcl_CM022219.1_prot_KAF7038812.1_4876) and PSBY [At1g67740] and PSBR [At1g79040] and PSBX [At2g06520] and PSBW [At2g30570] and PSBTN [At3g21055] and PSBQ-2 [At4g05180] and PSBO1 [At5g66570]) or ((lcl_CM022213.1_prot_KAF6994948.1_2407 or lcl_CM022221.1_prot_KAF7048875.1_2028 or lcl_CM022225.1_prot_KAF7069844.1_96 or lcl_CM022228.1_prot_KAF7088380.1_944 or psbA_GeneID:803183_photosystem_II_protein_D1) and psbK [AtCg00070] and (lcl_CM022211.1_prot_KAF6986152.1_4757 or lcl_CM022211.1_prot_KAF6986155.1_4760 or lcl_CM022211.1_prot_KAF6986176.1_4781 or lcl_CM022213.1_prot_KAF6994951.1_2411 or lcl_CM022213.1_prot_KAF6994954.1_2414 or lcl_CM022213.1_prot_KAF6995022.1_2483 or lcl_CM022214.1_prot_KAF7001000.1_2935 or lcl_CM022215.1_prot_KAF7009350.1_4146 or lcl_CM022216.1_prot_KAF7013044.1_258 or lcl_CM022218.1_prot_KAF7028220.1_1685 or lcl_CM022219.1_prot_KAF7039989.1_6091 or lcl_CM022219.1_prot_KAF7040347.1_6462 or lcl_CM022220.1_prot_KAF7042854.1_1966 or lcl_CM022220.1_prot_KAF7042858.1_1970 or lcl_CM022221.1_prot_KAF7048914.1_2068 or lcl_CM022223.1_prot_KAF7061311.1_5121 or lcl_CM022224.1_prot_KAF7063908.1_1069 or lcl_CM022225.1_prot_KAF7069841.1_93 or lcl_CM022225.1_prot_KAF7071077.1_1392 or lcl_CM022225.1_prot_KAF7071267.1_1589 or lcl_CM022225.1_prot_KAF7071269.1_1591 or lcl_CM022225.1_prot_KAF7075363.1_5834 or lcl_CM022225.1_prot_KAF7075384.1_5858 or lcl_CM022225.1_prot_KAF7075530.1_6008 or lcl_CM022225.1_prot_KAF7075532.1_6011 or lcl_CM022228.1_prot_KAF7088377.1_941 or lcl_CM022229.1_prot_KAF7095601.1_3250 or lcl_CM022230.1_prot_KAF7100383.1_1141 or lcl_CM022231.1_prot_KAF7106917.1_1458 or psbI_GeneID:803116_photosystem_II_protein_I) and